A KEGG organism pathway
Organism: Pseudoalteromonas sp. SM9913 (Prokaryotes > Bacteria > other Gammaproteobacteria > Pseudoalteromonas)
The steps and any description are KEGG's general ones. This genome's genes are matched to them by orthology.

Reaction sequence 1 (genes listed for only part of it)
1. D-Glucose 1-phosphate => dTDP-glucose. dTTP + D-Glucose 1-phosphate <=> Diphosphate + dTDP-glucose (R02328, EC 2.7.7.24). Catalysed by glucose-1-phosphate thymidylyltransferase: PSM_A0442.
2. dTDP-glucose => dTDP-4-oxo-6-deoxy-D-glucose. dTDP-glucose <=> dTDP-4-oxo-6-deoxy-D-glucose + H2O (R06513, EC 4.2.1.46). Catalysed by dTDP-glucose 4,6-dehydratase: PSM_A0441.
3. dTDP-4-oxo-6-deoxy-D-glucose => dTDP-4-dehydro-beta-L-rhamnose. Reaction R06514. No gene is listed for this step.
4. dTDP-4-dehydro-beta-L-rhamnose => dTDP-L-rhamnose. Reaction R02777. No gene is listed for this step.

The pathway described above: Polyketide sugar unit biosynthesis - Pseudoalteromonas sp. SM9913
KEGG pathway psm00523
Class: Metabolism > Metabolism of terpenoids and polyketides
